Galactose metabolism in Helicobacter pylori (strain G27)
Subsystem of Path2Models BMID000000140840, a genome-scale metabolic model of Helicobacter pylori (strain G27). It holds 7 reactions and 6 genes.
The model assigns no subsystems; reactions are grouped by the KEGG pathway of their KEGG reaction, so a group may be only a fragment of its pathway. Arrows are two-way because the pipeline did not curate directions.

1. alpha-D-Glucose 1-phosphate 1,6-phosphomutase, EC 5.4.2.10, 5.4.2.2, 5.4.2.5, 5.4.2.6, 5.4.2.8
   alpha-D-glucose 6-phosphate(2-) <-> alpha-D-glucose 1-phosphate(2-)  (intracellular)
   Genes: HPG27_1220

2. UTP:alpha-D-glucose-1-phosphate uridylyltransferase, EC 2.7.7.9
   H(+) + diphosphate(3-) + UDP-D-glucose(2-) <-> H(+) + UTP (3-) + alpha-D-glucose 1-phosphate(2-)  (intracellular)
   Genes: HPG27_608 or MetaCyc_GC38_620_MONOMER

3. UDP-glucose:alpha-D-galactose-1-phosphate uridylyltransferase, EC 2.7.7.12
   alpha-D-galactose 1-phosphate(2-) + UDP-D-glucose(2-) <-> alpha-D-glucose 1-phosphate(2-) + UDP-alpha-D-galactose  (intracellular)

4. UDP-glucose 4-epimerase, EC 5.1.3.2
   UDP-D-glucose(2-) <-> UDP-alpha-D-galactose  (intracellular)
   Genes: HPG27_1036 or MetaCyc_GC38_1064_MONOMER

5. UTP:alpha-D-galactose-1-phosphate uridylyltransferase, EC 2.7.7.10
   H(+) + diphosphate(3-) + UDP-alpha-D-galactose <-> H(+) + UTP (3-) + alpha-D-galactose 1-phosphate(2-)  (intracellular)
   Genes: MetaCyc_GC38_620_MONOMER

6. ATP:alpha-D-glucose 6-phosphotransferase, EC 2.7.1.1, 2.7.1.2
   H(+) + alpha-D-glucose 6-phosphate(2-) + ADP <-> ATP + alpha-D-glucose  (intracellular)
   Genes: HPG27_1044

7. alpha-D-Glucose 6-phosphate phosphohydrolase, EC 3.1.3.9
   H2O + alpha-D-glucose 6-phosphate(2-) <-> phosphate + alpha-D-glucose  (intracellular)
   Genes: HPG27_1044

Genes: HPG27_1220, HPG27_1044, HPG27_608, MetaCyc_GC38_620_MONOMER, HPG27_1036, MetaCyc_GC38_1064_MONOMER